One subsystem of Lactobacillus reuteri MM2-3 (Tjmoutinho/Lactobacillus), a genome-scale metabolic model of Limosilactobacillus reuteri MM2-3: 13 reactions and 2 genes.
The model file names no subsystems; reactions are grouped by the subsystem or pathway that their identifiers have in BiGG, VMH, KEGG or MetaCyc, so a group may be only a fragment of its pathway.

1. (S)-3-Hydroxyhexadecanoyl-CoA:NAD+ oxidoreductase, EC 1.1.1.211, 1.1.1.35
   NAD + (S)-3-Hydroxyhexadecanoyl-CoA <=> NADH + H+ + 3-Oxopalmitoyl-CoA  (cytosol)
   Genes: 585517_._3_._peg_._506 or 585517_._3_._peg_._506

2. myristoyl-CoA:acetylCoA C-myristoyltransferase, EC 2.3.1.155, 2.3.1.16
   Acetyl-CoA + Myristoyl-CoA <=> CoA + 3-Oxopalmitoyl-CoA  (cytosol)
   Genes: 585517_._3_._peg_._459

3. Hexanoyl-CoA:acetyl-CoA C-acyltransferase, EC 2.3.1.16
   Acetyl-CoA + Hexanoyl-CoA <=> CoA + 3-Oxooctanoyl-CoA  (cytosol)
   Genes: 585517_._3_._peg_._459

4. (S)-Hydroxyoctanoyl-CoA:NAD+ oxidoreductase, EC 1.1.1.211, 1.1.1.35
   NAD + (S)-Hydroxyoctanoyl-CoA <=> NADH + H+ + 3-Oxooctanoyl-CoA  (cytosol)
   Genes: 585517_._3_._peg_._506 or 585517_._3_._peg_._506

5. (S)-3-Hydroxytetradecanoyl-CoA:NAD+ oxidoreductase, EC 1.1.1.211, 1.1.1.35
   NAD + (S)-3-Hydroxytetradecanoyl-CoA <=> NADH + H+ + 3-Oxotetradecanoyl-CoA  (cytosol)
   Genes: 585517_._3_._peg_._506 or 585517_._3_._peg_._506

6. Lauroyl-CoA:acetyl-CoA C-acyltransferase, EC 2.3.1.16
   Acetyl-CoA + Lauroyl-CoA <=> CoA + 3-Oxotetradecanoyl-CoA  (cytosol)
   Genes: 585517_._3_._peg_._459

7. (S)-Hydroxydecanoyl-CoA:NAD+ oxidoreductase, EC 1.1.1.211, 1.1.1.35
   NAD + (S)-Hydroxydecanoyl-CoA <=> NADH + H+ + 3-Oxodecanoyl-CoA  (cytosol)
   Genes: 585517_._3_._peg_._506 or 585517_._3_._peg_._506

8. Octanoyl-CoA:acetyl-CoA C-acyltransferase, EC 2.3.1.16
   Acetyl-CoA + Octanoyl-CoA <=> CoA + 3-Oxodecanoyl-CoA  (cytosol)
   Genes: 585517_._3_._peg_._459

9. Decanoyl-CoA:acetyl-CoA C-acyltransferase, EC 2.3.1.16
   Acetyl-CoA + Decanoyl-CoA <=> CoA + 3-Oxododecanoyl-CoA  (cytosol)
   Genes: 585517_._3_._peg_._459

10. (S)-3-Hydroxydodecanoyl-CoA:NAD+ oxidoreductase, EC 1.1.1.211, 1.1.1.35
   NAD + (S)-3-Hydroxydodecanoyl-CoA <=> NADH + H+ + 3-Oxododecanoyl-CoA  (cytosol)
   Genes: 585517_._3_._peg_._506 or 585517_._3_._peg_._506

11. (3S)-3-Hydroxyacyl-CoA:NAD+ oxidoreductase, EC 1.1.1.-, 1.1.1.211, 1.1.1.35
   NAD + (S)-3-Hydroxyacyl-CoA <=> NADH + H+ + 3-Oxoacyl-CoA  (cytosol)
   Genes: 585517_._3_._peg_._506

12. (S)-Hydroxyhexanoyl-CoA:NAD+ oxidoreductase, EC 1.1.1.211, 1.1.1.35
   NAD + (S)-Hydroxyhexanoyl-CoA <=> NADH + H+ + 3-Oxohexanoyl-CoA  (cytosol)
   Genes: 585517_._3_._peg_._506 or 585517_._3_._peg_._506

13. butanoyl-CoA:acetyl-CoA C-butanoyltransferase, EC 2.3.1.16, 2.3.1.9
   Acetyl-CoA + Butyryl-CoA <=> CoA + 3-Oxohexanoyl-CoA  (cytosol)
   Genes: 585517_._3_._peg_._459 or 585517_._3_._peg_._459

Genes: 585517_._3_._peg_._506, 585517_._3_._peg_._459

Subsystem: Fatty acid elongation